One subsystem of 727.972 (emmamglass/Bacterial_Pathogens_GENRE_Database), a genome-scale metabolic model of Haemophilus influenzae: 3 reactions and 4 genes.
The model file names no subsystems; reactions are grouped by the subsystem or pathway that their identifiers have in BiGG, VMH, KEGG or MetaCyc, so a group may be only a fragment of its pathway.
Identifiers like cpor:BED41_07550 are KEGG genes, often of other species, which seem to stand in for this genome's matching genes.

1. UDP-N-acetylmuramate:L-alanine ligase (ADP-forming), EC 6.3.2.8
   L-Alanine + UDP-MurNAc + ATP -> UDP-N-acetylmuramoyl-L-alanine + ADP + Phosphate + H+  (cytosol)
   Genes: cpor:BED41_07550 or hin:HI1139

2. UDP-N-acetylmuramoyl-L-alanine:D-glutamate ligase(ADP-forming), EC 6.3.2.9
   UDP-N-acetylmuramoyl-L-alanine + ATP + D-Glutamate -> UDP-N-acetylmuramoyl-L-alanyl-D-glutamate + ADP + Phosphate + H+  (cytosol)
   Genes: hin:HI1136

3. Glutamate Racemase, EC 5.1.1.3
   L-Glutamate <-> D-Glutamate  (cytosol)
   Genes: hie:R2846_0651

Genes: cpor:BED41_07550, hin:HI1139, hie:R2846_0651, hin:HI1136

Subsystem: D-Glutamine and D-glutamate metabolism